Cardiolipin Biosynthesis CL(14:0/18:3(9Z,12Z,15Z)/18:3(9Z,12Z,15Z)/20:1(11Z)) (SMP0096896, PW097919)

Organism: Drosophila melanogaster
Category: Metabolite Pathway / Metabolic

Summary
Cardiolipin (CL) is an important component of the inner mitochondrial membrane where it constitutes about 20% of the total lipid composition. It is essential for the optimal function of numerous enzymes that are involved in mitochondrial energy metabolism (Wikipedia). Cardiolipin biosynthesis occurs mainly in the mitochondria, but there also exists an alternative synthesis route for CDP-diacylglycerol that takes place in the endoplasmic reticulum. This second route may supplement this pathway. All membrane-localized enzymes are coloured dark green in the image. First, dihydroxyacetone phosphate (or glycerone phosphate) from glycolysis is used by the cytosolic enzyme glycerol-3-phosphate dehydrogenase [NAD(+)] to synthesize sn-glycerol 3-phosphate. Second, the mitochondrial outer membrane enzyme glycerol-3-phosphate acyltransferase esterifies an acyl-group to the sn-1 position of sn-glycerol 3-phosphate to form 1-acyl-sn-glycerol 3-phosphate (lysophosphatidic acid or LPA). Third, the enzyme 1-acyl-sn-glycerol-3-phosphate acyltransferase converts LPA into phosphatidic acid (PA or 1,2-diacyl-sn-glycerol 3-phosphate) by esterifying an acyl-group to the sn-2 position of the glycerol backbone. PA is then transferred to the inner mitochondrial membrane to continue cardiolipin synthesis. Fourth, magnesium-dependent phosphatidate cytidylyltransferase catalyzes the conversion of PA into CDP-diacylglycerol. Fifth, CDP-diacylglycerol--glycerol-3-phosphate 3-phosphatidyltransferase synthesizes phosphatidylglycerophosphate (PGP). Sixth, phosphatidylglycerophosphatase and protein-tyrosine phosphatase dephosphorylates PGP to form phosphatidylglycerol (PG). Last, cardiolipin synthase catalyzes the synthesis of cardiolipin by transferring a phosphatidyl group from a second CDP-diacylglycerol to PG. It requires a divalent metal cation cofactor.

Reactions
1. NADH + Dihydroxyacetone phosphate + Hydrogen Ion => NAD + Glycerol 3-phosphate; catalysed by Glycerol-3-phosphate dehydrogenase [NAD(+)], cytoplasmic (Gpdh)
2. Tetradecanoyl-CoA + Glycerol 3-phosphate => Coenzyme A + LPA(14:0/0:0); catalysed by BcDNA.GH07066 (mino)
3. alpha-Linolenoyl-CoA + LPA(14:0/0:0) => Coenzyme A + PA(14:0/18:3(9Z,12Z,15Z)); catalysed by 1-acyl-sn-glycerol-3-phosphate acyltransferase (Agpat1)
4. Transport: PA(14:0/18:3(9Z,12Z,15Z)) [Mitochondrial Outer Membrane] => PA(14:0/18:3(9Z,12Z,15Z)) [Mitochondrial Inner Membrane]
5. Cytidine triphosphate + PA(14:0/18:3(9Z,12Z,15Z)) => CDP-DG(14:0/18:3(9Z,12Z,15Z)) + Pyrophosphate; catalysed by Phosphatidate cytidylyltransferase (CdsA-RA); EC 2.7.7.41
6. CDP-DG(14:0/18:3(9Z,12Z,15Z)) + Glycerol 3-phosphate => Cytidine monophosphate + PGP(14:0/18:3(9Z,12Z,15Z)); catalysed by CDP-diacylglycerol--glycerol-3-phosphate 3-phosphatidyltransferase (PL D); EC 2.7.8.5
7. Water + PGP(14:0/18:3(9Z,12Z,15Z)) => PG(14:0/18:3(9Z,12Z,15Z)) + Phosphate; catalysed by Phosphatidylglycerophosphatase and protein-tyrosine phosphatase 1 (PTPMT1)
8. CDP-DG(18:3(9Z,12Z,15Z)/20:1(11Z)) + PG(14:0/18:3(9Z,12Z,15Z)) => Cytidine monophosphate + CL(14:0/18:3(9Z,12Z,15Z)/18:3(9Z,12Z,15Z)/20:1(11Z)); catalysed by Probable cardiolipin synthase (CMP-forming) (CLS)

Linked pathways
Glycolysis via Dihydroxyacetone phosphate

Proteins
Phosphatidate cytidylyltransferase (CdsA-RA, B6IDT4); BcDNA.GH07066 (mino, Q9Y137); 1-acyl-sn-glycerol-3-phosphate acyltransferase (Agpat1, Q9VYJ4); Glycerol-3-phosphate dehydrogenase [NAD(+)], cytoplasmic (Gpdh, Q9VML0); CDP-diacylglycerol--glycerol-3-phosphate 3-phosphatidyltransferase (PL D, Q9VE36); Phosphatidylglycerophosphatase and protein-tyrosine phosphatase 1 (PTPMT1, Q9VCI6); Probable cardiolipin synthase (CMP-forming) (CLS, Q9VBN4)

Metabolites
CDP-DG(14:0/18:3(9Z,12Z,15Z)); CDP-DG(18:3(9Z,12Z,15Z)/20:1(11Z)); CL(14:0/18:3(9Z,12Z,15Z)/18:3(9Z,12Z,15Z)/20:1(11Z)); Coenzyme A; Cytidine monophosphate; Cytidine triphosphate; Dihydroxyacetone phosphate; Glycerol 3-phosphate; Hydrogen Ion; LPA(14:0/0:0); NAD; NADH; PA(14:0/18:3(9Z,12Z,15Z)); PG(14:0/18:3(9Z,12Z,15Z)); PGP(14:0/18:3(9Z,12Z,15Z)); Phosphate; Pyrophosphate; Tetradecanoyl-CoA; Water; alpha-Linolenoyl-CoA

References
PMID 21676256, PMID 22409430, PMID 21985965, PMID 10731132, PMID 12537568, PMID 12537572